# C5-Branched dibasic acid metabolism - Sedimentibacter sp. MB35-C1
KEGG pathway sedm00660
Organism: Sedimentibacter sp. MB35-C1 (Prokaryotes > Bacteria > other Bacillota > Sedimentibacter)
The steps and any description are KEGG's general ones. This genome's genes are matched to them by orthology.
Only part of this genome's gene assignments is listed here.
Class: Metabolism > Carbohydrate metabolism

[Reactions]
  (R)-2-Methylmalate <=> 2-Methylmaleate. (R)-2-Methylmalate <=> 2-Methylmaleate + H2O (R03896, EC 4.2.1.35). Catalysed by 3-isopropylmalate/(R)-2-methylmalate dehydratase large subunit: leuC (RBQ61_12810).
  2-Methylmaleate <=> D-erythro-3-Methylmalate. 2-Methylmaleate + H2O <=> D-erythro-3-Methylmalate (R03898, EC 4.2.1.35). Catalysed by 3-isopropylmalate/(R)-2-methylmalate dehydratase large subunit: leuC.
  D-erythro-3-Methylmalate <=> 2-Oxobutanoate. 2-Oxobutanoate + CO2 + NADH + H+ <=> D-erythro-3-Methylmalate + NAD+ (R00994, EC 1.1.1.85). Catalysed by 3-isopropylmalate dehydrogenase: leuB (RBQ61_12820).
  Pyruvate => (S)-2-Acetolactate. (S)-2-Acetolactate + CO2 <=> 2 Pyruvate (R00226, EC 2.2.1.6). Catalysed by acetolactate synthase I/II/III large subunit: ilvB (RBQ61_00430), ilvB (RBQ61_04060); acetolactate synthase I/III small subunit: ilvN (RBQ61_00435).
